Organism: Bos taurus
Category: Metabolic

Summary
A triglyceride (TG, triacylglycerol, TAG, or triacylglyceride) is an ester derived from glycerol and three fatty acids. Triglycerides are the main constituents of body fat in humans and other animals, as well as vegetable fat. They are also present in the blood to enable the bidirectional transference of adipose fat and blood glucose from the liver, and are a major component of human skin oils (Wikipedia). De novo biosynthesis of triglycerides is also known as the phosphatidic acid pathway, and it is mainly associated with the liver and adipose tissue. All membrane-localized enzymes are coloured dark green in the image. First, dihydroxyacetone phosphate (or glycerone phosphate) from glycolysis is used by the cytosolic enzyme glycerol-3-phosphate dehydrogenase [NAD(+)] to synthesize sn-glycerol 3-phosphate. Second, the mitochondrial outer membrane enzyme glycerol-3-phosphate acyltransferase esterifies an acyl-group to the sn-1 position of sn-glycerol 3-phosphate to form 1-acyl-sn-glycerol 3-phosphate (lysophosphatidic acid or LPA). The next three steps are localized to the endoplasmic reticulum membrane. The enzyme 1-acyl-sn-glycerol-3-phosphate acyltransferase converts LPA into phosphatidic acid (1,2-diacyl-sn-glycerol 3-phosphate) by esterifying an acyl-group to the sn-2 position of the glycerol backbone. Next, magnesium-dependent phosphatidate phosphatase catalyzes the conversion of phosphatidic acid into diacylglycerol. Last, the enzyme diacylglycerol O-acyltransferase synthesizes triacylglycerol from diacylglycerol and a fatty acyl-CoA.

Reactions
1. NADH + Dihydroxyacetone phosphate + Hydrogen Ion => NAD + Glycerol 3-phosphate; enzyme: Glycerol-3-phosphate dehydrogenase [NAD(+)], cytoplasmic (GPD1)
2. Myristoleoyl-CoA + Glycerol 3-phosphate => Coenzyme A + LPA(14:1(9Z)/0:0); enzyme: Dihydroxyacetone phosphate acyltransferase (GNPAT)
3. Transport: LPA(14:1(9Z)/0:0) [Mitochondrial Outer Membrane] => LPA(14:1(9Z)/0:0) [Endoplasmic Reticulum Membrane]
4. Dihomo-gamma-Linolenoyl-CoA + LPA(14:1(9Z)/0:0) => Coenzyme A + PA(14:1(9Z)/20:3(8Z,11Z,14Z)); enzyme: 1-acyl-sn-glycerol-3-phosphate acyltransferase alpha (AGPAT1)
5. PA(14:1(9Z)/20:3(8Z,11Z,14Z)) + Water => DG(14:1(9Z)/20:3(8Z,11Z,14Z)/0:0) + Phosphate; enzyme: Lipin 1 (LPIN1)
6. DG(14:1(9Z)/20:3(8Z,11Z,14Z)/0:0) + Docosanoyl-CoA => Coenzyme A + TG(14:1(9Z)/20:3(8Z,11Z,14Z)/22:0); enzyme: Diacylglycerol O-acyltransferase 1 (DGAT1)

Linked pathways
Glycolysis via Dihydroxyacetone phosphate

Proteins
Glycerol-3-phosphate dehydrogenase [NAD(+)], cytoplasmic (GPD1, Q5EA88); Dihydroxyacetone phosphate acyltransferase (GNPAT, A4IF87); Lipin 1 (LPIN1, E1BPE8); Diacylglycerol O-acyltransferase 1 (DGAT1, Q8MK44); 1-acyl-sn-glycerol-3-phosphate acyltransferase alpha (AGPAT1, Q95JH2)

Metabolites
Coenzyme A; DG(14:1(9Z)/20:3(8Z,11Z,14Z)/0:0); Dihomo-gamma-Linolenoyl-CoA; Dihydroxyacetone phosphate; Docosanoyl-CoA; Glycerol 3-phosphate; Hydrogen Ion; LPA(14:1(9Z)/0:0); Myristoleoyl-CoA; NAD; NADH; PA(14:1(9Z)/20:3(8Z,11Z,14Z)); Phosphate; TG(14:1(9Z)/20:3(8Z,11Z,14Z)/22:0); Water

References
PMID 8944226

Pathway: De Novo Triacylglycerol Biosynthesis TG(14:1(9Z)/20:3(8Z,11Z,14Z)/22:0) (SMP0073406, PW074422)